One subsystem of Lactobacillus delbrueckii subsp. indicus strain JCM 15610 (Tjmoutinho/Lactobacillus), a genome-scale metabolic model of Lactobacillus delbrueckii subsp. indicus: 12 reactions and 16 genes.
The model file names no subsystems; reactions are grouped by the subsystem or pathway that their identifiers have in BiGG, VMH, KEGG or MetaCyc, so a group may be only a fragment of its pathway.

1. UDPglucose 4-epimerase, EC 5.1.3.2
   UDP-glucose ⇌ UDP-galactose  (cytosol)
   Genes: 249265_._3_._peg_._1601 or 249265_._3_._peg_._1756

2. UDP-D-galactopyranose furanomutase, EC 5.4.99.9
   UDP-galactose ⇌ UDP-D-galacto-1,4-furanose  (cytosol)
   Genes: 249265_._3_._peg_._1709

3. UTP:alpha-D-galactose-1-phosphate uridylyltransferase, EC 2.7.7.10
   UTP + D-Galactose 1-phosphate ⇌ PPi + UDP-galactose  (cytosol)
   Genes: 249265_._3_._peg_._1569

4. Lactose 6-phosphate 6-phosphogalactohydrolase, EC 3.2.1.85
   H2O + Lactose-6-phosphate → beta-D-Glucose + 6-Phospho-D-galactose  (cytosol)
   Genes: 249265_._3_._peg_._1563

5. D-Galactose 6-phosphate ketol-isomerase, EC 5.3.1.26
   6-Phospho-D-galactose ⇌ D-Tagatose 6-phosphate  (cytosol)
   Genes: 249265_._3_._peg_._1553 or 249265_._3_._peg_._1552

6. UTP:D-Tagatose 6-phosphate 1-phosphotransferase, EC 2.7.1.11
   UTP + D-Tagatose 6-phosphate ⇌ UDP + H+ + D-Tagatose 1,6-biphosphate  (cytosol)
   Genes: 249265_._3_._peg_._1933 or 249265_._3_._peg_._1934

7. CTP:D-Tagatose 6-phosphate 1-phosphotransferase, EC 2.7.1.11
   CTP + D-Tagatose 6-phosphate ⇌ H+ + CDP + D-Tagatose 1,6-biphosphate  (cytosol)
   Genes: 249265_._3_._peg_._1933 or 249265_._3_._peg_._1934

8. ATP:D-tagatose-6-phosphate 1-phosphotransferase, EC 2.7.1.11, 2.7.1.144, 2.7.1.56
   ATP + D-Tagatose 6-phosphate ⇌ ADP + H+ + D-Tagatose 1,6-biphosphate  (cytosol)
   Genes: (249265_._3_._peg_._1556 and 249265_._3_._peg_._1797) or (249265_._3_._peg_._1580 or 249265_._3_._peg_._785) or (249265_._3_._peg_._1933 or 249265_._3_._peg_._1934) or 249265_._3_._peg_._1568

9. ITP:D-Tagatose 6-phosphate 1-phosphotransferase, EC 2.7.1.11
   ITP + D-Tagatose 6-phosphate ⇌ H+ + IDP + D-Tagatose 1,6-biphosphate  (cytosol)
   Genes: 249265_._3_._peg_._1933 or 249265_._3_._peg_._1934

10. D-tagatose 1,6-bisphosphate D-glyceraldehyde-3-phosphate-lyase (glycerone-phosphate-forming), EC 4.1.2.40
   D-Tagatose 1,6-biphosphate ⇌ Glycerone-phosphate + Glyceraldehyde3-phosphate  (cytosol)
   Genes: 249265_._3_._peg_._1557

11. 2-dehydro-3-deoxy-D-galactonate-6-phosphate D-glyceraldehyde-3-phosphate-lyase (pyruvate-forming), EC 4.1.2.21, 4.1.2.55
   2-Dehydro-3-deoxy-D-galactonate 6-phosphate ⇌ Pyruvate + Glyceraldehyde3-phosphate  (cytosol)
   Genes: 249265_._3_._peg_._290

12. ATP:D-galactose 1-phosphotransferase, EC 2.7.1.6
   ATP + Galactose ⇌ ADP + H+ + D-Galactose 1-phosphate  (cytosol)
   Genes: 249265_._3_._peg_._1568

Genes: 249265_._3_._peg_._1933, 249265_._3_._peg_._1934, 249265_._3_._peg_._1556, 249265_._3_._peg_._1797, 249265_._3_._peg_._1580, 249265_._3_._peg_._785, 249265_._3_._peg_._1568, 249265_._3_._peg_._1601, 249265_._3_._peg_._1756, 249265_._3_._peg_._1557, 249265_._3_._peg_._1709, 249265_._3_._peg_._1553, 249265_._3_._peg_._1552, 249265_._3_._peg_._1569, 249265_._3_._peg_._1563, 249265_._3_._peg_._290

Subsystem: Galactose metabolism